One subsystem of filtered-Reactions.tbl (DriesClose/Validation-PaRMMoSaHN), a genome-scale metabolic model of an organism or community that the file does not name: 3 reactions and 1 gene.

1. Cysteine hydrogen-sulfide-lyase (adding HCN), EC 4.4.1.9
   HCN + Cysteine <-> H+ + H2S + L-3-Cyanoalanine  (cytosol)
   Genes: MAHDIM_02975

2. L-cysteine hydrogen-sulfide-lyase (adding HCN), EC 4.4.1.9
   L-Cysteine + HCN -> H+ + H2S + L-3-Cyanoalanine  (cytosol)
   Genes: MAHDIM_02975

3. Cysteine hydrogen-sulfide-lyase (adding HCN), EC 4.4.1.9
   HCN + D-Cysteine -> H+ + H2S + L-3-Cyanoalanine  (cytosol)
   Genes: MAHDIM_02975

Subsystem: cyanide detoxification I